Sphingomonas_melonis_Fr1_SEED_model (roschlec/phdproject): Citrate cycle (TCA cycle)
Organism: Sphingomonas melonis FR1
12 reactions and 12 genes.
The model file names no subsystems; reactions are grouped by the subsystem or pathway that their identifiers have in BiGG, VMH, KEGG or MetaCyc, so a group may be only a fragment of its pathway.

1. (S)-malate:NAD+ oxidoreductase, EC 1.1.1.299, 1.1.1.37
   NAD + L-Malate <=> NADH + Oxaloacetate + H+  (cytosol_0)
   Genes: fig|6666666.260993.peg.19 or fig|6666666.260993.peg.19

2. acetyl CoA oxaloacetate C acetyltransferase pro S carboxymethyl forming ADP phosphorylating, EC 2.3.3.8
   ATP + CoA + Citrate <=> ADP + Phosphate + Acetyl-CoA + Oxaloacetate  (cytosol_0)
   Genes: fig|6666666.260993.peg.2907

3. acetyl CoA oxaloacetate C acetyltransferase thioester hydrolysing, EC 2.3.3.1, 2.3.3.16, 2.3.3.3
   H2O + Acetyl-CoA + Oxaloacetate => CoA + H+ + Citrate  (cytosol_0)
   Genes: fig|6666666.260993.peg.1074 or fig|6666666.260993.peg.498

4. citrate hydro lyase cis aconitate forming, EC 4.2.1.3, 4.2.1.4
   Citrate <=> H2O + cis-Aconitate  (cytosol_0)
   Genes: unknown gene and fig|6666666.260993.peg.3533

5. isocitrate hydro lyase cis aconitate forming, EC 4.2.1.3
   Isocitrate <=> H2O + cis-Aconitate  (cytosol_0)
   Genes: unknown gene and fig|6666666.260993.peg.3533

6. Succinate:CoA ligase (ADP-forming), EC 6.2.1.5
   ATP + CoA + Succinate <=> ADP + Phosphate + Succinyl-CoA  (cytosol_0)
   Genes: fig|6666666.260993.peg.17 and fig|6666666.260993.peg.984

7. succinyl-CoA:enzyme N6-(dihydrolipoyl)lysine S-succinyltransferase, EC 2.3.1.61
   Succinyl-CoA + Dihydrolipoamide <=> CoA + S-Succinyldihydrolipoamide  (cytosol_0)
   Genes: fig|6666666.260993.peg.1331

8. 3-Carboxy-1-hydroxypropyl-ThPP:lipoamde, EC 1.2.4.2
   Lipoamide + 3-Carboxy-1-hydroxypropyl-ThPP <=> TPP + S-Succinyldihydrolipoamide  (cytosol_0)
   Genes: fig|6666666.260993.peg.1332

9. 2-Oxoglutarate:Thiamin diphosphate 2-oxidoreductase(decarboxylating, EC 1.2.4.2
   2-Oxoglutarate + TPP + H+ => CO2 + 3-Carboxy-1-hydroxypropyl-ThPP  (cytosol_0)
   Genes: fig|6666666.260993.peg.1332

10. S malate hydro lyase fumarate forming, EC 4.2.1.2
   L-Malate <=> H2O + Fumarate  (cytosol_0)
   Genes: fig|6666666.260993.peg.265 or fig|6666666.260993.peg.3237

11. Isocitrate:NADP+ oxidoreductase (decarboxylating), EC 1.1.1.42
   NADP + Isocitrate <=> NADPH + H+ + Oxalosuccinate  (cytosol_0)
   Genes: fig|6666666.260993.peg.3122

12. oxalosuccinate carboxy lyase 2 oxoglutarate forming, EC 1.1.1.42, 4.1.1.-
   H+ + Oxalosuccinate => CO2 + 2-Oxoglutarate  (cytosol_0)
   Genes: fig|6666666.260993.peg.3122

Genes: fig|6666666.260993.peg.3122, fig|6666666.260993.peg.2907, fig|6666666.260993.peg.1332, fig|6666666.260993.peg.1331, fig|6666666.260993.peg.19, fig|6666666.260993.peg.17, fig|6666666.260993.peg.984, fig|6666666.260993.peg.265, fig|6666666.260993.peg.3237, fig|6666666.260993.peg.3533, fig|6666666.260993.peg.1074, fig|6666666.260993.peg.498